Pathway: beta-Alanine metabolism - Acetobacter pasteurianus IFO 3283-12
KEGG pathway apg00410
Organism: Acetobacter pasteurianus IFO 3283-12 (Prokaryotes > Bacteria > Alphaproteobacteria > Acetobacter)
The steps and any description are KEGG's general ones. This genome's genes are matched to them by orthology.
Class: Metabolism > Metabolism of other amino acids

Pyrimidine degradation, uracil => beta-alanine, thymine => 3-aminoisobutanoate (module M00046, complete in this genome):
Step 1: Uracil <=> 5,6-Dihydrouracil. 5,6-Dihydrouracil + NAD+ <=> Uracil + NADH + H+ (R00977, EC 1.3.1.1). Catalysed by dihydropyrimidine dehydrogenase (NAD+) subunit PreT: APA12_21620; dihydropyrimidine dehydrogenase (NAD+) subunit PreA: APA12_21610.
Step 2: 5,6-Dihydrouracil <=> 3-Ureidopropionate. 5,6-Dihydrouracil + H2O <=> 3-Ureidopropionate (R02269, EC 3.5.2.2). Catalysed by dihydropyrimidinase: APA12_21680.
Step 3: 3-Ureidopropionate <=> beta-Alanine. 3-Ureidopropionate + H2O <=> beta-Alanine + CO2 + Ammonia (R00905, EC 3.5.1.6). Catalysed by beta-ureidopropionase / N-carbamoyl-L-amino-acid hydrolase: APA12_21600.
Step 4: New starting compound: Thymine => (R)-5,6-Dihydrothymine. (R)-5,6-Dihydrothymine + NAD+ <=> Thymine + NADH + H+ (R11026, EC 1.3.1.1). Catalysed by dihydropyrimidine dehydrogenase (NAD+) subunit PreT: APA12_21620; dihydropyrimidine dehydrogenase (NAD+) subunit PreA: APA12_21610.
Step 5: (R)-5,6-Dihydrothymine => (R)-3-Ureidoisobutyrate. (R)-5,6-Dihydrothymine + H2O <=> (R)-3-Ureidoisobutyrate (R03055, EC 3.5.2.2). Catalysed by dihydropyrimidinase: APA12_21680.
Step 6: (R)-3-Ureidoisobutyrate => (R)-3-Amino-2-methylpropanoate. (R)-3-Ureidoisobutyrate + H2O <=> (R)-3-Amino-2-methylpropanoate + CO2 + Ammonia (R04666, EC 3.5.1.6). Catalysed by beta-ureidopropionase / N-carbamoyl-L-amino-acid hydrolase: APA12_21600.

Further reactions:
- 3-Oxopropanoate => Acetyl-CoA. 3-Oxopropanoate + CoA + NAD+ <=> Acetyl-CoA + CO2 + NADH + H+ (R00705, EC 1.2.1.18, 1.2.1.27). Catalysed by malonate-semialdehyde dehydrogenase (acetylating) / methylmalonate-semialdehyde dehydrogenase: APA12_13920.
- 3-Oxopropanoate => Acetyl-CoA. 3-Oxopropanoate + CoA + NADP+ <=> Acetyl-CoA + CO2 + NADPH + H+ (R00706, EC 1.2.1.18). Catalysed by malonate-semialdehyde dehydrogenase (acetylating) / methylmalonate-semialdehyde dehydrogenase: APA12_13920.
- 3-Oxopropanoate <=> beta-Alanine. L-Alanine + 3-Oxopropanoate <=> Pyruvate + beta-Alanine (R00907, EC 2.6.1.18). Catalysed by beta-alanine--pyruvate transaminase: APA12_21580.
- beta-Alanine <=> 3-Oxopropanoate. beta-Alanine + 2-Oxoglutarate <=> 3-Oxopropanoate + L-Glutamate (R00908, EC 2.6.1.19). Catalysed by 4-aminobutyrate aminotransferase / (S)-3-amino-2-methylpropionate transaminase / 5-aminovalerate transaminase: APA12_25330.
- beta-Alanine => Pantothenate. ATP + (R)-Pantoate + beta-Alanine <=> AMP + Diphosphate + Pantothenate (R02473, EC 6.3.2.1). Catalysed by pantoate--beta-alanine ligase: APA12_19480.
- 3-Aminopropanal => beta-Alanine. 3-Aminopropanal + NAD+ + H2O <=> beta-Alanine + NADH + H+ (R00904, EC 1.2.1.3). Catalysed by aldehyde dehydrogenase (NAD+): APA12_20430.
- 4-Aminobutyraldehyde => 4-Aminobutanoate. 4-Aminobutyraldehyde + NAD+ + H2O <=> 4-Aminobutanoate + NADH + H+ (R02549, EC 1.2.1.19, 1.2.1.3). Catalysed by aldehyde dehydrogenase (NAD+): APA12_20430; aminobutyraldehyde dehydrogenase: APA12_22210.

Compounds on the reference map, across all species:
Acetyl-CoA; L-Aspartate; Malonyl-CoA; beta-Alanine; Propanoyl-CoA; Uracil; L-Histidine; 3-Oxopropanoate; Spermidine; 4-Aminobutanoate; Malonate; Carnosine; 5,6-Dihydrouracil; 4-Aminobutyraldehyde; Spermine; Propynoate; Pantothenate; Propenoyl-CoA; 1,3-Diaminopropane; 3-Hydroxypropanoate; N-Acetyl-beta-alanine; beta-Alanyl-N(pi)-methyl-L-histidine; beta-Alanyl-CoA; 3-Ureidopropionate; D-4'-Phosphopantothenate; Quinolinate; beta-Alanyl-L-arginine; beta-Alanyl-L-lysine; 3-Aminopropanal; 3-Hydroxypropionyl-CoA; beta-Nitropropanoate; 3-Aminopropiononitrile

Modules complete in this genome:
- Pyrimidine degradation, uracil => beta-alanine, thymine => 3-aminoisobutanoate (M00046)

Related pathways:
- Fatty acid biosynthesis; Pyrimidine metabolism; Alanine, aspartate and glutamate metabolism; Arginine and proline metabolism; Cyanoamino acid metabolism; Propanoate metabolism; Pantothenate and CoA biosynthesis
